One subsystem of KBase model GCF_000008485.1, a genome-scale metabolic model of Legionella pneumophila subsp. pneumophila str. Philadelphia 1: 22 reactions and 17 genes.
The model file names no subsystems; reactions are grouped by the subsystem or pathway that their identifiers have in BiGG, VMH, KEGG or MetaCyc, so a group may be only a fragment of its pathway.

reaction | equation | compartment | EC | gene rule | PMID
N2-Acetyl-L-ornithine:2-oxoglutarate aminotransferase | 2-Oxoglutarate + N-Acetylornithine <-> L-Glutamate + 2-Acetamido-5-oxopentanoate | cytosol | 2.6.1.11 | lpg2968 | -
ATP:L-glutamate 5-phosphotransferase | ATP + L-Glutamate <-> ADP + L-Glutamyl 5-phosphate | cytosol | 2.7.2.11 | lpg1610 | -
L-glutamate-5-semialdehyde:NADP+ 5-oxidoreductase (phosphorylating) | NADPH + H+ + L-Glutamyl 5-phosphate -> NADP + Phosphate + L-Glutamate5-semialdehyde | cytosol | 1.2.1.41 | lpg1609 | -
L-glutamate 5-semialdehyde dehydratase (spontaneous) | L-Glutamate5-semialdehyde -> H2O + H+ + 1-Pyrroline-5-carboxylate | cytosol | - | - | -
Proline dehydrogenase | FAD + L-Proline <-> FADH2 + 1-Pyrroline-5-carboxylate | cytosol | 1.5.99.8 | lpg1696 | -
L-Proline:NADP+ 5-oxidoreductase | NADP + L-Proline <-> NADPH + 2 H+ + 1-Pyrroline-5-carboxylate | cytosol | 1.5.1.2 | lpg2015 | -
L-Proline:NAD+ 5-oxidoreductase | NAD + L-Proline <-> NADH + 2 H+ + 1-Pyrroline-5-carboxylate | cytosol | 1.5.1.2 | lpg2015 | -
L-Glutamate 5-semialdehyde:NAD+ oxidoreductase | H2O + NAD + L-Glutamate5-semialdehyde -> NADH + L-Glutamate + 2 H+ | cytosol | 1.2.1.88, 1.5.1.12 | lpg1696 | -
4-Guanidinobutanamide amidohydrolase | H2O + 4-Guanidinobutanamide -> NH3 + 4-Guanidinobutanoate | cytosol | 3.5.1.4 | lpg0007 | -
L-arginine carboxy-lyase (agmatine-forming) | L-Arginine + H+ -> CO2 + Agmatine | cytosol | 4.1.1.19 | lpg0006 | -
Agmatine iminohydrolase | H2O + Agmatine -> NH3 + N-Carbamoylputrescine | cytosol | 3.5.3.12 | lpg0005 | -
succinyl-CoA:L-arginine N2-succinyltransferase | L-Arginine + Succinyl-CoA -> CoA + H+ + N2-Succinyl-L-arginine | cytosol | 2.3.1.109 | lpg1706 | -
N2-succinyl-L-arginine iminohydrolase (decarboxylating) | 2 H2O + 2 H+ + N2-Succinyl-L-arginine -> CO2 + 2 NH3 + N2-Succinyl-L-ornithine | cytosol | 2.6.1.69, 3.5.3.23 | lpg1708 | -
N-succinyl-L-glutamate 5-semialdehyde:NAD+ oxidoreductase | H2O + NAD + N-Succinyl-L-glutamate 5-semialdehyde -> NADH + 2 H+ + N-Succinyl-L-glutamate | cytosol | 1.2.1.-, 1.2.1.71 | lpg1707 | -
N2-Acetyl-L-ornithine amidohydrolase | H2O + N-Acetylornithine <-> Acetate + Ornithine | cytosol | 3.5.1.14, 3.5.1.16 | lpg1164 | -
L-ornithine ammonia-lyase (cyclizing; L-proline-forming) | Ornithine <-> NH3 + L-Proline | cytosol | 4.3.1.12 | lpg2196 | -
Carbamoyl-phosphate:L-ornithine carbamoyltransferase | Ornithine + Carbamoylphosphate -> Phosphate + H+ + Citrulline | cytosol | 2.1.3.3 | lpg0496 | -
L-ornithine carboxy-lyase (putrescine-forming) | Ornithine + H+ -> CO2 + Putrescine | cytosol | 4.1.1.17 | - | -
trans-4-Hydroxy-L-proline:(acceptor) oxidoreductase | FAD + trans-4-Hydroxy-L-proline <-> FADH2 + 3-Hydroxy-L-1-pyrroline-5-carboxylate | cytosol | 1.5.-.- | lpg1696 | -
4-Aminobutyraldehyde:NAD+ oxidoreductase | H2O + NADP + 4-Aminobutanal <-> NADPH + 2 H+ + GABA | cytosol | 1.2.1.3 | lpg0238 and lpg1381 and lpg2251 | -
4-aminobutanal:NAD+ 1-oxidoreductase | H2O + NAD + 4-Aminobutanal -> NADH + 2 H+ + GABA | cytosol | 1.2.1.-, 1.2.1.19, 1.2.1.3 | lpg0238 and lpg1381 and lpg2251 | -
Spermidine:(acceptor) oxidoreductase | H2O2 + 4-Aminobutanal + 1,3-Propanediamine -> H2O + O2 + Spermidine | cytosol | 1.5.3.14, 1.5.99.6 | - | -

Genes: lpg1610, lpg2196, lpg1696, lpg2968, lpg0007, lpg0006, lpg1706, lpg2015, lpg1707, lpg1164, lpg0238, lpg1381, lpg2251, lpg1708, lpg1609, lpg0005, lpg0496

Subsystem: Arginine and proline metabolism